One subsystem of MGYG000314960.gff (ParkinsonLab/ChickenGIT_modeling), a genome-scale metabolic model of an organism or community that the file does not name: 3 reactions and 1 gene.

reaction | equation | compartment | EC | gene rule | PMID
3-aminopropanal:NAD+ oxidoreductase | 2 H+ + NADH + beta-Alanine <-> H2O + NAD + 3-Aminopropanal | cytosol | 1.2.1.3, 1.1.1.70 | MGYG000314960_4_14724_16154 | -
4-aminobutanal:NAD+ 1-oxidoreductase | H2O + NAD + 4-Aminobutanal -> 2 H+ + NADH + GABA | cytosol | 1.2.1.3, 1.1.1.70 | MGYG000314960_4_14724_16154 | -
1-pyrroline dehydrogenase | 2 H2O + NAD + 1-Pyrroline -> 2 H+ + NADH + GABA | cytosol | 1.2.1.19, 1.5.1.35 | MGYG000314960_4_14724_16154 | -

Subsystem: putrescine degradation I